One subsystem of Path2Models BMID000000140288, a genome-scale metabolic model of Mesorhizobium sp. (strain BNC1): 30 reactions and 67 genes.
The model assigns no subsystems; reactions are grouped by the KEGG pathway of their KEGG reaction, so a group may be only a fragment of its pathway. Arrows are two-way because the pipeline did not curate directions.

reaction | equation | compartment | EC | gene rule | PMID
5-phosphoribosylamine:diphosphate phospho-alpha-D-ribosyltransferase (glutamate-amidating) | H2O + L-glutamine zwitterion + 5-phosphoribosyl diphosphate <-> diphosphate(3-) + 5-phosphonato-D-ribosylaminium(1-) + L-glutamate | intracellular | 2.4.2.14 | Meso_0983 or MetaCyc_GI09_994_MONOMER | -
hydrogen-carbonate:L-glutamine amido-ligase (ADP-forming, carbamate-phosphorylating) | H2O + 2 ATP + L-glutamine zwitterion + bicarbonate <-> 2 H(+) + carbamoyl phosphate(2-) + 2 ADP + L-glutamate + phosphate | intracellular | 6.3.5.5 | Meso_2083 or Meso_2095 or MetaCyc_GI09_1033_MONOMER or MetaCyc_GI09_2120_MONOMER or MetaCyc_GI09_2132_MONOMER | -
carbamoyl-phosphate:L-aspartate carbamoyltransferase | H(+) + N-carbamoyl-L-aspartate(2-) + phosphate <-> carbamoyl phosphate(2-) + L-aspartate(1-) | intracellular | 2.1.3.2 | Meso_1359 or MetaCyc_GI09_1382_MONOMER | -
IMP:L-aspartate ligase (GDP-forming) | H(+) + IMP(2-) + L-aspartate(1-) + GTP <-> 2 H(+) + GDP(2-) + N(6)-(1,2-dicarboxylatoethyl)-AMP(4-) + phosphate | intracellular | 6.3.4.4 | Meso_3159 or MetaCyc_GI09_3216_MONOMER | -
N6-(1,2-dicarboxyethyl)AMP AMP-lyase (fumarate-forming) | AMP + fumarate(2-) <-> N(6)-(1,2-dicarboxylatoethyl)-AMP(4-) | intracellular | 4.3.2.2 | Meso_1285 or MetaCyc_GI09_1307_MONOMER | -
L-aspartate:L-glutamine amido-ligase (AMP-forming) | H2O + ATP + L-glutamine zwitterion + L-aspartate(1-) <-> H(+) + diphosphate(3-) + AMP + L-asparagine zwitterion + L-glutamate | intracellular | 6.3.5.4 | Meso_2469 or Meso_2884 or Meso_2057 or Meso_2743 or Meso_2744 or MetaCyc_GI09_2507_MONOMER or MetaCyc_GI09_2932_MONOMER | -
L-aspartate:ammonia ligase (AMP-forming) | H(+) + diphosphate(3-) + AMP + L-asparagine zwitterion <-> NH4(+) + ATP + L-aspartate(1-) | intracellular | 6.3.1.1, 6.3.5.4 | Meso_2469 or Meso_2884 or MetaCyc_GI09_2507_MONOMER or MetaCyc_GI09_2932_MONOMER | -
L-Aspartic acid:oxygen oxidoreductase (deaminating) | H2O + dioxygen + L-aspartate(1-) <-> NH4(+) + hydrogen peroxide + oxaloacetate | intracellular | 1.4.3.15, 1.4.3.16, 1.4.3.2 | Meso_2556 | -
L-Alanine:NAD+ oxidoreductase (deaminating) | H2O + L-alanine zwitterion + NAD(+) <-> H(+) + NADH(2-) + NH4(+) + pyruvate | intracellular | 1.4.1.1 | Meso_1428 or Meso_3308 or MetaCyc_GI09_1451_MONOMER | -
Succinate-semialdehyde:NAD+ oxidoreductase | 2 H(+) + NADH(2-) + succinate(2-) <-> 4-oxobutanoate + H2O + NAD(+) | intracellular | 1.2.1.16, 1.2.1.24 | Meso_1053 or Meso_1323 or Meso_4451 | -
L-glutamate:NAD+ oxidoreductase (transaminating) | H(+) + NADH(2-) + 2-oxoglutarate + L-glutamine zwitterion <-> NAD(+) + 2 L-glutamate | intracellular | 1.4.1.14 | Meso_2057 or Meso_2743 or Meso_2744 or Meso_2107 or Meso_3422 or Meso_3626 or Meso_2469 or Meso_2884 or MetaCyc_GI09_2790_MONOMER or MetaCyc_GI09_2791_MONOMER | -
L-Aspartate:2-oxoglutarate aminotransferase | oxaloacetate + L-glutamate <-> 2-oxoglutarate + L-aspartate(1-) | intracellular | 2.6.1.1 | Meso_2107 or Meso_3626 or MetaCyc_GI09_2144_MONOMER | -
L-Glutamate:NADP+ oxidoreductase (transaminating) | H(+) + 2-oxoglutarate + L-glutamine zwitterion + NADPH <-> NADP(+) + 2 L-glutamate | intracellular | 1.4.1.13 | Meso_2057 or Meso_2743 or Meso_2744 or Meso_2107 or Meso_3422 or Meso_3626 or Meso_2469 or Meso_2884 | -
L-glutamate:NAD+ oxidoreductase (deaminating) | H2O + NAD(+) + L-glutamate <-> H(+) + NADH(2-) + NH4(+) + 2-oxoglutarate | intracellular | 1.4.1.2, 1.4.1.3, 1.4.1.4 | Meso_3422 or Meso_2057 or Meso_2107 or Meso_2743 or Meso_2744 or Meso_3626 or MetaCyc_GI09_3482_MONOMER | -
L-Glutamate:NADP+ oxidoreductase (deaminating) | H2O + NADP(+) + L-glutamate <-> H(+) + NH4(+) + 2-oxoglutarate + NADPH | intracellular | 1.4.1.13, 1.4.1.2, 1.4.1.3, 1.4.1.4 | Meso_2057 or Meso_2107 or Meso_2743 or Meso_2744 or Meso_3422 or Meso_3626 or MetaCyc_GI09_2791_MONOMER | -
L-Alanine:2-oxoglutarate aminotransferase | pyruvate + L-glutamate <-> 2-oxoglutarate + L-alanine zwitterion | intracellular | 2.6.1.2 | Meso_1428 or Meso_3308 or Meso_2107 or Meso_3626 | -
4-aminobutanoate:2-oxoglutarate aminotransferase | 4-oxobutanoate + L-glutamate <-> 4-aminobutanoate + 2-oxoglutarate | intracellular | 2.6.1.19 | MetaCyc_GI09_2454_MONOMER | -
L-Alanine:glyoxylate aminotransferase | pyruvate + glycine <-> L-alanine zwitterion + glyoxylate | intracellular | 2.6.1.44 | Meso_3308 or Meso_1428 | -
L-alanine:oxaloacetate aminotransferase | pyruvate + L-aspartate(1-) <-> L-alanine zwitterion + oxaloacetate | intracellular | 2.6.1.12 | Meso_1428 or Meso_3308 | -
L-Glutamate:ammonia ligase (ADP-forming) | H(+) + L-glutamine zwitterion + ADP + phosphate <-> NH4(+) + ATP + L-glutamate | intracellular | 6.3.1.2 | Meso_0161 or Meso_1544 or Meso_1870 or MetaCyc_GI09_164_MONOMER or MetaCyc_GI09_1569_MONOMER or MetaCyc_GI09_1901_MONOMER | -
(S)-1-pyrroline-5-carboxylate:NAD+ oxidoreductase | 2 H2O + (S)-1-pyrroline-5-carboxylate + NAD(+) <-> H(+) + NADH(2-) + L-glutamate | intracellular | 1.5.1.-, 1.5.1.12 | Meso_1325 | -
(S)-1-pyrroline-5-carboxylate:NADP+ oxidoreductase | 2 H2O + (S)-1-pyrroline-5-carboxylate + NADP(+) <-> H(+) + NADPH + L-glutamate | intracellular | 1.5.1.12 | Meso_1325 or MetaCyc_GI09_1347_MONOMER | -
L-glutamine:D-fructose-6-phosphate isomerase (deaminating) | L-glutamine zwitterion + beta-D-fructofuranose 6-phosphate(2-) <-> 2-ammonio-2-deoxy-D-glucopyranose 6-phosphate(1-) + L-glutamate | intracellular | 2.6.1.16 | Meso_1706 or Meso_1508 or MetaCyc_GI09_1733_MONOMER | -
L-Glutamine amidohydrolase | H2O + L-glutamine zwitterion <-> NH4(+) + L-glutamate | intracellular | 1.4.1.13, 1.4.7.1, 3.5.1.2, 3.5.1.38, 4.3.3.6, 6.3.5.4, 6.3.5.5 | Meso_0161 or Meso_1544 or Meso_1870 or MetaCyc_GI09_1033_MONOMER or MetaCyc_GI09_2507_MONOMER or MetaCyc_GI09_2932_MONOMER or MetaCyc_GI09_2120_MONOMER or MetaCyc_GI09_2132_MONOMER | -
L-Asparagine amidohydrolase | NH4(+) + L-aspartate(1-) <-> L-asparagine zwitterion + H2O | intracellular | 3.5.1.1, 3.5.1.38, 3.5.5.4 | Meso_2469 or Meso_2884 or MetaCyc_GI09_860_MONOMER | -
Carbon-dioxide:ammonia ligase (ADP-forming,carbamate-phosphorylating) | 3 H(+) + carbamoyl phosphate(2-) + 2 ADP + phosphate <-> CO(2) + NH4(+) + H2O + 2 ATP | intracellular | 6.3.4.16 | Meso_2239 or Meso_3874 or MetaCyc_GI09_1033_MONOMER | -
Succinate-semialdehyde:NADP+ oxidoreductase | 2 H(+) + succinate(2-) + NADPH <-> 4-oxobutanoate + H2O + NADP(+) | intracellular | 1.2.1.16, 1.2.1.79 | Meso_1053 or Meso_1323 or Meso_4451 or MetaCyc_GI09_1067_MONOMER or MetaCyc_GI09_1345_MONOMER or MetaCyc_GI09_2455_MONOMER or MetaCyc_GI09_4523_MONOMER | -
L-Citrulline:L-aspartate ligase (AMP-forming) | H(+) + diphosphate(3-) + AMP + (N(omega)-L-arginino)succinate(1-) <-> L-citrulline zwitterion + ATP + L-aspartate(1-) | intracellular | 6.3.4.5 | Meso_3344 or MetaCyc_GI09_3403_MONOMER | -
N-Acetyl-L-aspartate amidohydrolase | H2O + N-acetyl-L-aspartate(2-) <-> acetate + L-aspartate(1-) | intracellular | 3.5.1.15 | MetaCyc_GI09_3190_MONOMER | -
2-(Nomega-L-arginino)succinate arginine-lyase (fumarate-forming) | L-argininium(1+) + fumarate(2-) <-> (N(omega)-L-arginino)succinate(1-) | intracellular | 4.3.2.1 | Meso_0564 or Meso_2366 or Meso_2390 or Meso_2392 or Meso_3038 or MetaCyc_GI09_571_MONOMER or MetaCyc_GI09_2404_MONOMER or MetaCyc_GI09_2428_MONOMER or MetaCyc_GI09_2674_MONOMER or MetaCyc_GI09_2430_MONOMER or MetaCyc_GI09_3093_MONOMER | -

Genes: Meso_0983, MetaCyc_GI09_994_MONOMER, Meso_1285, MetaCyc_GI09_1307_MONOMER, Meso_3159, MetaCyc_GI09_3216_MONOMER, Meso_2083, Meso_2095, MetaCyc_GI09_1033_MONOMER, MetaCyc_GI09_2120_MONOMER, MetaCyc_GI09_2132_MONOMER, Meso_1359, MetaCyc_GI09_1382_MONOMER, Meso_2469, Meso_2884, Meso_2057, Meso_2743, Meso_2744, MetaCyc_GI09_2507_MONOMER, MetaCyc_GI09_2932_MONOMER, Meso_2556, Meso_2107, Meso_3626, MetaCyc_GI09_2144_MONOMER, Meso_3344, MetaCyc_GI09_3403_MONOMER, Meso_0564, Meso_2366, Meso_2390, Meso_2392, Meso_3038, MetaCyc_GI09_571_MONOMER, MetaCyc_GI09_2404_MONOMER, MetaCyc_GI09_2428_MONOMER, MetaCyc_GI09_2674_MONOMER, MetaCyc_GI09_2430_MONOMER, MetaCyc_GI09_3093_MONOMER, Meso_3308, Meso_1428, MetaCyc_GI09_1451_MONOMER, Meso_1053, Meso_1323, Meso_4451, MetaCyc_GI09_1067_MONOMER, MetaCyc_GI09_1345_MONOMER, MetaCyc_GI09_2455_MONOMER, MetaCyc_GI09_4523_MONOMER, Meso_3422, MetaCyc_GI09_2790_MONOMER, MetaCyc_GI09_2791_MONOMER, MetaCyc_GI09_3482_MONOMER, Meso_0161, Meso_1544, Meso_1870, MetaCyc_GI09_164_MONOMER, MetaCyc_GI09_1569_MONOMER, MetaCyc_GI09_1901_MONOMER, Meso_1325, MetaCyc_GI09_1347_MONOMER, Meso_1706, Meso_1508, MetaCyc_GI09_1733_MONOMER, MetaCyc_GI09_860_MONOMER, Meso_2239, Meso_3874, MetaCyc_GI09_3190_MONOMER, MetaCyc_GI09_2454_MONOMER

Subsystem: Alanine, aspartate and glutamate metabolism